One subsystem of AGORA2 Enterococcus faecalis B3031, a genome-scale metabolic model of Enterococcus faecalis B3031, version 2.01: 30 reactions and 36 genes.

1. 6-phospho-beta-glucosidase, EC 3.2.1.86
   H2O + Salicin 6-phosphate => 2-(Hydroxymethyl)phenol + D-Glucose 6-phosphate  (cytosol)
   Genes: SA7_RS05410 or SA7_RS10055 or SA7_RS05320 or SA7_RS16105 or SA7_RS05315 or SA7_RS10880 or SA7_RS11805
   MetaNetX MNXR68225

2. alpha-D-Glucose 6-phosphate ketol-isomerase, EC 5.3.1.9
   D-Glucose 6-phosphate <=> beta-D-glucose 6-phosphate  (cytosol)
   Genes: SA7_RS10905
   MetaNetX MNXR69084

3. beta-D-Glucose 6-phosphate ketol-isomerase, EC 5.3.1.9
   beta-D-glucose 6-phosphate <=> D-Fructose 6-phosphate  (cytosol)
   Genes: SA7_RS10905
   MetaNetX MNXR82946

4. Phosphofructokinase, EC 2.7.1.11
   ATP + D-Fructose 6-phosphate => ADP + D-Fructose 1,6-bisphosphate + H+  (cytosol)
   Genes: 1157361.3.1008_22.peg
   MetaNetX MNXR102507

5. Fructose-Bisphosphate Aldolase, EC 4.1.2.13
   D-Fructose 1,6-bisphosphate <=> Dihydroxyacetone phosphate + Glyceraldehyde 3-phosphate  (cytosol)
   Genes: 1157361.3.1126_5.peg
   Rhea 14732; KEGG R01068; MetaNetX MNXR99459

6. Triose-Phosphate Isomerase, EC 5.3.1.1
   Dihydroxyacetone phosphate <=> Glyceraldehyde 3-phosphate  (cytosol)
   Genes: 1157361.3.1879_45.peg
   KEGG R01015; MetaNetX MNXR104918

7. Glyceraldehyde-3-Phosphate Dehydrogenase, EC 1.2.1.12, 1.2.1.59
   Glyceraldehyde 3-phosphate + NAD+ + phosphate <=> 3-Phospho-D-glyceroyl phosphate + H+ + NADH  (cytosol)
   Rhea 10303; KEGG R01061; MetaNetX MNXR100040

8. Phosphoglycerate Kinase, EC 2.7.2.3
   3-Phospho-D-glycerate + ATP <=> 3-Phospho-D-glyceroyl phosphate + ADP  (cytosol)
   Genes: 1157361.3.1880_30.peg
   Rhea 14804; KEGG R01512; MetaNetX MNXR102538

9. Fructose-Bisphosphatase, EC 3.1.3.11
   D-Fructose 1,6-bisphosphate + H2O => D-Fructose 6-phosphate + phosphate  (cytosol)
   Genes: 1157361.3.1449_9.peg
   MetaNetX MNXR99465

10. Glucose-6-Phosphate Isomerase, EC 5.3.1.9
   D-Glucose 6-phosphate <=> D-Fructose 6-phosphate  (cytosol)
   Genes: 1157361.3.1366_27.peg or 1157361.3.1435_27.peg
   MetaNetX MNXR102535

11. phosphoglucomutase, EC 5.4.2.2
   beta D-Glucose 1-phosphate <=> beta-D-glucose 6-phosphate  (cytosol)
   Genes: SA7_RS08590 or SA7_RS19080
   MetaNetX MNXR6562

12. Phosphoglucomutase, EC 5.4.2.2, 5.4.2.5, 5.4.2.8
   D-Glucose 1-phosphate <=> D-Glucose 6-phosphate  (cytosol)
   KEGG R08639; MetaNetX MNXR102548

13. Salicin 6 phosphate glucohydrolase, EC 3.2.1.86
   H2O + Salicin 6-phosphate => 2-(Hydroxymethyl)phenol + beta-D-glucose 6-phosphate  (cytosol)
   Genes: SA7_RS11805 or SA7_RS10880 or SA7_RS05315 or SA7_RS16105 or SA7_RS05320 or SA7_RS10055 or SA7_RS05410
   MetaNetX MNXR54928

14. Arbutin 6-phosphate glucohydrolase, EC 3.2.1.86
   Arbutin 6-phosphate + H2O => D-Glucose 6-phosphate + Hydroquinone  (cytosol)
   Genes: SA7_RS11805 or SA7_RS05315 or SA7_RS10880 or SA7_RS05320 or SA7_RS05410 or SA7_RS10055 or SA7_RS16105
   MetaNetX MNXR80352

15. Arbutin 6-phosphate glucohydrolase, EC 3.2.1.86
   Arbutin 6-phosphate + H2O => beta-D-glucose 6-phosphate + Hydroquinone  (cytosol)
   Genes: SA7_RS05315 or SA7_RS10880 or SA7_RS11805 or SA7_RS10055 or SA7_RS05410 or SA7_RS05320 or SA7_RS16105
   MetaNetX MNXR79708

16. Acetyl Coenzyme A Synthetase, EC 6.2.1.1
   Acetate + ATP + CoA => Acetyl-CoA + AMP + Diphosphate  (cytosol)
   Rhea 23179; KEGG R00235; MetaNetX MNXR95413

17. pyruvate dehydrogenase (dihydrolipoamide) reversible, EC 2.3.1.12
   S-Acetyldihydrolipoamide + CoA <=> Acetyl-CoA + dihydrolipoamide  (cytosol)
   Genes: SA7_RS10605
   MetaNetX MNXR55828

18. pyruvate dehydrogenase (dihydrolipoamide dehydrogenase), EC 1.8.1.4
   dihydrolipoamide + NAD+ => H+ + lipoamide + NADH  (cytosol)
   Genes: SA7_RS10610 or SA7_RS17875
   MetaNetX MNXR55548

19. alcohol dehydrogenase (ethanol), EC 1.1.1.1, 1.1.1.71
   Ethanol + NAD+ <=> Acetaldehyde + H+ + NADH  (cytosol)
   Genes: SA7_RS11940 or SA7_RS08315 or SA7_RS12835
   Rhea 25293; KEGG R00754; MetaNetX MNXR95725

20. 6-phospho-beta-glucosidase, EC 3.2.1.86
   6-Phospho-beta-D-glucosyl-(1,4)-D-glucose + H2O => D-Glucose 6-phosphate + D-glucose  (cytosol)
   Genes: SA7_RS10055 or SA7_RS05410 or SA7_RS05320 or SA7_RS16105 or SA7_RS10880 or SA7_RS05315 or SA7_RS11805
   MetaNetX MNXR93692

21. aldose 1-epimerase (glucose), reversible, EC 5.1.3.3
   beta D-glucose <=> D-glucose  (cytosol)
   Genes: SA7_RS09205 or SA7_RS08585
   MetaNetX MNXR93728

22. Hexokinase (D-Glucose:ATP), EC 2.7.1.1, 2.7.1.2
   ATP + D-glucose => ADP + D-Glucose 6-phosphate + H+  (cytosol)
   Genes: SA7_RS16980
   Rhea 17828; KEGG R00299; MetaNetX MNXR100612

23. Enolase, EC 4.2.1.11
   D-Glycerate 2-phosphate <=> H2O + Phosphoenolpyruvate  (cytosol)
   Genes: 1157361.3.1878_3.peg
   Rhea 10167; KEGG R00658; MetaNetX MNXR97932

24. Pyruvate Kinase, EC 2.7.1.40
   ADP + H+ + Phosphoenolpyruvate => ATP + Pyruvate  (cytosol)
   Genes: 1157361.3.1009_36.peg
   Rhea 18160; KEGG R00200; MetaNetX MNXR103371

25. L-Lactate Dehydrogenase, EC 1.1.1.27
   L-lactate + NAD+ <=> H+ + NADH + Pyruvate  (cytosol)
   Genes: SA7_RS07100 or SA7_RS05155
   Rhea 23447; KEGG R00703; MetaNetX MNXR101040

26. Pyruvate,phosphate dikinase., EC 2.7.9.1
   ATP + phosphate + Pyruvate => AMP + H+ + Phosphoenolpyruvate + Diphosphate  (cytosol)
   Genes: SA7_RS08925
   MetaNetX MNXR4389

27. fructose-1-phosphate kinase, EC 2.7.1.56
   ATP + D-Fructose 1-phosphate => ADP + D-Fructose 1,6-bisphosphate + H+  (cytosol)
   Genes: (SA7_RS12745 or SA7_RS07360) and (SA7_RS07480 or SA7_RS07360)
   MetaNetX MNXR2301

28. ATPD-glucose 6-phosphotransferase, EC 2.7.1.1
   ATP + beta D-glucose => ADP + beta-D-glucose 6-phosphate + H+  (cytosol)
   Genes: SA7_RS16980
   MetaNetX MNXR5673

29. Phosphofructokinase, EC 2.7.1.11
   ATP + D-Tagatose 6-phosphate => ADP + H+ + D-Tagatose 1,6-biphosphate  (cytosol)
   Genes: ((SA7_RS12745 or SA7_RS07360) and (SA7_RS07480 or SA7_RS07360)) or SA7_RS09030
   MetaNetX MNXR4173

30. Phosphoglycerate Mutase, EC 5.4.2.1, 5.4.2.11, 5.4.2.12
   D-Glycerate 2-phosphate <=> 3-Phospho-D-glycerate  (cytosol)
   Genes: 1157361.3.187_33.peg
   Rhea 15904; KEGG R01518; MetaNetX MNXR102547

Subsystem: Glycolysis/gluconeogenesis